# Lysine biosynthesis - Corynebacterium diphtheriae NCTC11397
KEGG pathway cdip00300
Organism: Corynebacterium diphtheriae NCTC11397 (Prokaryotes > Bacteria > Actinomycetota > Corynebacterium)
Projected from a reference pathway through KEGG orthologs, so not all of it need apply to this organism.
Class: Metabolism > Amino acid metabolism

## Lysine biosynthesis, succinyl-DAP pathway, aspartate => lysine (module M00016, complete in this genome)
1. L-Aspartate => 4-Phospho-L-aspartate. ATP + L-Aspartate <=> ADP + 4-Phospho-L-aspartate (R00480, EC 2.7.2.4). Catalysed by aspartate kinase: lysC (ERS451417_00199).
2. 4-Phospho-L-aspartate => L-Aspartate 4-semialdehyde. L-Aspartate 4-semialdehyde + Orthophosphate + NADP+ <=> 4-Phospho-L-aspartate + NADPH + H+ (R02291, EC 1.2.1.11). Catalysed by aspartate-semialdehyde dehydrogenase: asd (ERS451417_00200).
3. L-Aspartate 4-semialdehyde => (2S,4S)-4-Hydroxy-2,3,4,5-tetrahydrodipicolinate. L-Aspartate 4-semialdehyde + Pyruvate <=> (2S,4S)-4-Hydroxy-2,3,4,5-tetrahydrodipicolinate + H2O (R10147, EC 4.3.3.7). Catalysed by 4-hydroxy-tetrahydrodipicolinate synthase: dapA_1 (ERS451417_00446), dapA_2 (ERS451417_01489).
4. (2S,4S)-4-Hydroxy-2,3,4,5-tetrahydrodipicolinate => 2,3,4,5-Tetrahydrodipicolinate. 2,3,4,5-Tetrahydrodipicolinate + NAD+ + H2O <=> (2S,4S)-4-Hydroxy-2,3,4,5-tetrahydrodipicolinate + NADH + H+ (R04198, EC 1.17.1.8). Catalysed by 4-hydroxy-tetrahydrodipicolinate reductase: dapB (ERS451417_01491). Alternatively: 2,3,4,5-Tetrahydrodipicolinate + NADP+ + H2O <=> (2S,4S)-4-Hydroxy-2,3,4,5-tetrahydrodipicolinate + NADPH + H+ (R04199, EC 1.17.1.8). Catalysed by 4-hydroxy-tetrahydrodipicolinate reductase: dapB.
5. 2,3,4,5-Tetrahydrodipicolinate => N-Succinyl-2-L-amino-6-oxoheptanedioate. Succinyl-CoA + 2,3,4,5-Tetrahydrodipicolinate + H2O <=> CoA + N-Succinyl-2-L-amino-6-oxoheptanedioate (R04365, EC 2.3.1.117). Catalysed by 2,3,4,5-tetrahydropyridine-2,6-dicarboxylate N-succinyltransferase: dapD_1 (ERS451417_00882), dapD_2 (ERS451417_00884).
6. N-Succinyl-2-L-amino-6-oxoheptanedioate <=> N-Succinyl-LL-2,6-diaminoheptanedioate. N-Succinyl-LL-2,6-diaminoheptanedioate + 2-Oxoglutarate <=> N-Succinyl-2-L-amino-6-oxoheptanedioate + L-Glutamate (R04475, EC 2.6.1.17). Catalysed by acetylornithine/N-succinyldiaminopimelate aminotransferase: argD (ERS451417_01163); N-succinyldiaminopimelate aminotransferase: dapC_2 (ERS451417_00698).
7. N-Succinyl-LL-2,6-diaminoheptanedioate => LL-2,6-Diaminoheptanedioate. N-Succinyl-LL-2,6-diaminoheptanedioate + H2O <=> Succinate + LL-2,6-Diaminoheptanedioate (R02734, EC 3.5.1.18). Catalysed by succinyl-diaminopimelate desuccinylase: dapE_2 (ERS451417_00885).
8. LL-2,6-Diaminoheptanedioate <=> meso-2,6-Diaminoheptanedioate (R02735, EC 5.1.1.7). Catalysed by diaminopimelate epimerase: dapF (ERS451417_01465).
9. meso-2,6-Diaminoheptanedioate => L-Lysine. meso-2,6-Diaminoheptanedioate <=> L-Lysine + CO2 (R00451, EC 4.1.1.20). Catalysed by diaminopimelate decarboxylase: lysA (ERS451417_00945).

## Further reactions
meso-2,6-Diaminoheptanedioate => UDP-N-acetylmuramoyl-L-alanyl-gamma-D-glutamyl-meso-2,6-diaminopimelate. ATP + UDP-N-acetylmuramoyl-L-alanyl-D-glutamate + meso-2,6-Diaminoheptanedioate <=> ADP + Orthophosphate + UDP-N-acetylmuramoyl-L-alanyl-gamma-D-glutamyl-meso-2,6-diaminopimelate (R02788, EC 6.3.2.13). Catalysed by UDP-N-acetylmuramoyl-L-alanyl-D-glutamate--2,6-diaminopimelate ligase: murE (ERS451417_01625).
UDP-N-acetylmuramoyl-L-alanyl-gamma-D-glutamyl-meso-2,6-diaminopimelate => UDP-N-acetylmuramoyl-L-alanyl-D-glutamyl-6-carboxy-L-lysyl-D-alanyl-D-alanine. ATP + UDP-N-acetylmuramoyl-L-alanyl-gamma-D-glutamyl-meso-2,6-diaminopimelate + D-Alanyl-D-alanine <=> ADP + Orthophosphate + UDP-N-acetylmuramoyl-L-alanyl-D-glutamyl-6-carboxy-L-lysyl-D-alanyl-D-alanine (R04617, EC 6.3.2.10). Catalysed by UDP-N-acetylmuramoyl-tripeptide--D-alanyl-D-alanine ligase: murF (ERS451417_01624).
L-Homoserine <=> L-Aspartate 4-semialdehyde. L-Homoserine + NAD+ <=> L-Aspartate 4-semialdehyde + NADH + H+ (R01773, EC 1.1.1.3). Catalysed by homoserine dehydrogenase: hom (ERS451417_00946).
L-Homoserine <=> L-Aspartate 4-semialdehyde. L-Homoserine + NADP+ <=> L-Aspartate 4-semialdehyde + NADPH + H+ (R01775, EC 1.1.1.3). Catalysed by homoserine dehydrogenase: hom.

## Modules complete in this genome
Lysine biosynthesis, succinyl-DAP pathway, aspartate => lysine (M00016)
